Alanine and aspartate metabolism in Pseudomonas stutzeri SDM LAC
Subsystem of AGORA2 Pseudomonas stutzeri SDM LAC, a genome-scale metabolic model of Pseudomonas stutzeri SDM LAC, version 2.01. It holds 10 reactions and 18 genes.
Reactions are grouped by the subsystem they have in other AGORA2 strains.

1. Alanine Racemase, EC 5.1.1.1
   L-alanine <=> D-alanine  (cytoplasm)
   Genes: 1109445.3.1177.peg

2. D-alanine--D-alanine ligase (EC 6.3.2.4)
   2 D-alanine + ATP => ADP + D-Alanyl-D-alanine + H+ + phosphate  (cytoplasm)

3. D-Amino acid dehydrogenase, EC 1.4.99.1
   D-alanine + FAD + H2O => FADH2 + Ammonium + Pyruvate  (cytoplasm)
   Genes: PSTU_RS0102890 or PSTU_RS0111755

4. ala-L[c]:3-oxopropanoate aminotransferase, EC 2.6.1.18
   2-methyl-3-oxopropanoate + L-alanine <=> (S)-3-aminoisobutyric acid + Pyruvate  (cytoplasm)
   Genes: PSTU_RS0109535 or PSTU_RS0109405

5. Argininosuccinate Lyase, EC 4.3.2.1
   N(omega)-(L-Arginino)succinate <=> L-arginine + Fumarate  (cytoplasm)
   Genes: 1109445.3.2304_26.peg or 1109445.3.513_25.peg

6. Argininosuccinate Synthase, EC 6.3.4.5
   L-aspartate + ATP + L-citrulline => AMP + N(omega)-(L-Arginino)succinate + H+ + Diphosphate  (cytoplasm)
   Genes: 1109445.3.3240_23.peg

7. Asparagine Synthase (Glutamine-Hydrolysing), EC 6.3.5.4
   L-aspartate + ATP + L-glutamine + H2O => AMP + L-asparagine + L-glutamate + H+ + Diphosphate  (cytoplasm)
   Genes: 1109445.3.2632_11.peg

8. L-Asparagine Amidohydrolase / Cyanoamino Acid Metabolism / Nitrogen Metabolism Ec:3.5.1.1 Ec:3.5.1.38
   L-asparagine + H2O => L-aspartate + Ammonium  (cytoplasm)
   Genes: 1109445.3.1938_15.peg

9. L-aspartase, EC 4.3.1.1
   L-aspartate => Fumarate + Ammonium  (cytoplasm)
   Genes: PSTU_RS0110040

10. Aspartate Transaminase, EC 2.6.1.1
   2-Oxoglutarate + L-aspartate <=> L-glutamate + Oxaloacetate  (cytoplasm)
   Genes: 1109445.3.1352.peg or 1109445.3.1478.peg or 1109445.3.1747.peg or 1109445.3.3130.peg or 1109445.3.343.peg or 1109445.3.3462.peg or 1109445.3.401.peg

Genes: 1109445.3.1177.peg, 1109445.3.2304_26.peg, 1109445.3.513_25.peg, 1109445.3.3240_23.peg, 1109445.3.2632_11.peg, PSTU_RS0110040, 1109445.3.1352.peg, 1109445.3.1478.peg, 1109445.3.1747.peg, 1109445.3.3130.peg, 1109445.3.343.peg, 1109445.3.3462.peg, 1109445.3.401.peg, PSTU_RS0102890, PSTU_RS0111755, PSTU_RS0109535, PSTU_RS0109405, 1109445.3.1938_15.peg